A KEGG organism pathway
Organism: Moraxella sp. K23 (Prokaryotes > Bacteria > other Gammaproteobacteria > Moraxella)
Projected from a reference pathway through KEGG orthologs, so not all of it need apply to this organism.
Only part of this genome's gene assignments is listed here.

Reaction sequence 1:
1. ADP => dADP. dADP + Thioredoxin disulfide + H2O <=> Thioredoxin + ADP (R02017, EC 1.17.4.1). Catalysed by ribonucleoside-diphosphate reductase alpha chain: nrdA (MOXK23_07080); ribonucleoside-diphosphate reductase beta chain: nrdB (MOXK23_07340).
2. dADP <=> dATP. ATP + dADP <=> ADP + dATP (R01137, EC 2.7.4.6). Catalysed by nucleoside-diphosphate kinase: ndk (MOXK23_15080).
3. New starting compound: GDP => dGDP. dGDP + Thioredoxin disulfide + H2O <=> GDP + Thioredoxin (R02019, EC 1.17.4.1). Catalysed by ribonucleoside-diphosphate reductase alpha chain: nrdA; ribonucleoside-diphosphate reductase beta chain: nrdB.
4. dGDP <=> dGTP. ATP + dGDP <=> ADP + dGTP (R01857, EC 2.7.4.6). Catalysed by nucleoside-diphosphate kinase: ndk.
5. New starting compound: CDP => dCDP. dCDP + Thioredoxin disulfide + H2O <=> Thioredoxin + CDP (R02024, EC 1.17.4.1). Catalysed by ribonucleoside-diphosphate reductase alpha chain: nrdA; ribonucleoside-diphosphate reductase beta chain: nrdB.
6. dCDP <=> dCTP. ATP + dCDP <=> ADP + dCTP (R02326, EC 2.7.4.6). Catalysed by nucleoside-diphosphate kinase: ndk.
7. New starting compound: UDP <=> dUDP. dUDP + Thioredoxin disulfide + H2O <=> Thioredoxin + UDP (R02018, EC 1.17.4.1). Catalysed by ribonucleoside-diphosphate reductase alpha chain: nrdA; ribonucleoside-diphosphate reductase beta chain: nrdB.
8. dUDP <=> dUTP. ATP + dUDP <=> ADP + dUTP (R02331, EC 2.7.4.6). Catalysed by nucleoside-diphosphate kinase: ndk.

Reaction sequence 2:
1. UDP <=> dUDP. Reaction R02018 (nrdA, nrdB), as in step 7 of reaction sequence 1.
2. dUDP <=> dUTP. Reaction R02331 (ndk), as in step 8 of reaction sequence 1.
3. dUTP => dUMP. dUTP + H2O <=> dUMP + Diphosphate (R02100, EC 3.6.1.23). Catalysed by dUTP diphosphatase: dut (MOXK23_14080).
4. dUMP => dTMP. dUMP + 5,10-Methylenetetrahydrofolate <=> Dihydrofolate + dTMP (R02101, EC 2.1.1.45). Catalysed by thymidylate synthase: thyA (MOXK23_19110).
5. dTMP => dTDP. ATP + dTMP <=> ADP + dTDP (R02094, EC 2.7.4.9). Catalysed by dTMP kinase: tmk (MOXK23_16370).
6. dTDP <=> dTTP. ATP + dTDP <=> ADP + dTTP (R02093, EC 2.7.4.6). Catalysed by nucleoside-diphosphate kinase: ndk.

Reaction sequence 3:
1. IMP => Xanthosine 5'-phosphate. IMP + NAD+ + H2O <=> Xanthosine 5'-phosphate + NADH + H+ (R01130, EC 1.1.1.205). Catalysed by IMP dehydrogenase: guaB (MOXK23_10670).
2. Xanthosine 5'-phosphate => GMP. ATP + Xanthosine 5'-phosphate + Ammonia <=> AMP + Diphosphate + GMP (R01230, EC 6.3.5.2). Catalysed by GMP synthase (glutamine-hydrolysing): guaA (MOXK23_00070). Alternatively: ATP + Xanthosine 5'-phosphate + L-Glutamine + H2O <=> AMP + Diphosphate + GMP + L-Glutamate (R01231, EC 6.3.5.2). Catalysed by GMP synthase (glutamine-hydrolysing): guaA.
3. GMP <=> GDP. ATP + GMP <=> ADP + GDP (R00332, EC 2.7.4.8). Catalysed by guanylate kinase: gmk (MOXK23_12470).
4. GDP <=> GTP. ATP + GDP <=> ADP + GTP (R00330, EC 2.7.4.6). Catalysed by nucleoside-diphosphate kinase: ndk.

Reaction sequence 4:
1. UMP <=> UDP. ATP + UMP <=> ADP + UDP (R00158, EC 2.7.4.22). Catalysed by uridylate kinase: pyrH (MOXK23_11050).
2. UDP <=> UTP. ATP + UDP <=> ADP + UTP (R00156, EC 2.7.4.6). Catalysed by nucleoside-diphosphate kinase: ndk.
3. UTP => CTP. ATP + UTP + Ammonia <=> ADP + Orthophosphate + CTP (R00571, EC 6.3.4.2). Catalysed by CTP synthase: MOXK23_15910. Alternatively: ATP + UTP + L-Glutamine + H2O <=> ADP + Orthophosphate + CTP + L-Glutamate (R00573, EC 6.3.4.2). Catalysed by CTP synthase: MOXK23_15910.
4. CTP <=> CDP. ATP + CDP <=> ADP + CTP (R00570, EC 2.7.4.6). Catalysed by nucleoside-diphosphate kinase: ndk.

Reaction sequence 5 (genes listed for only part of it):
1. IMP => N6-(1,2-Dicarboxyethyl)-AMP. Reaction R01135.
2. N6-(1,2-Dicarboxyethyl)-AMP => AMP. N6-(1,2-Dicarboxyethyl)-AMP <=> Fumarate + AMP (R01083, EC 4.3.2.2). Catalysed by adenylosuccinate lyase: purB (MOXK23_07530).
3. AMP <=> ADP. ATP + AMP <=> 2 ADP (R00127, EC 2.7.4.3). Catalysed by adenylate kinase: adk (MOXK23_07950).
4. ADP <=> ATP. ATP + NDP <=> ADP + Nucleoside triphosphate (R00331, EC 2.7.4.6). Catalysed by nucleoside-diphosphate kinase: ndk.

Reaction sequence 6 (genes listed for only part of it):
1. AMP => IMP. Reaction R00181.
2. IMP => Inosine. IMP + H2O <=> Inosine + Orthophosphate (R01126, EC 3.1.3.5). Catalysed by 5'-nucleotidase / UDP-sugar diphosphatase: nadN (MOXK23_19370).
3. From the substrate of step 1: AMP => Adenosine. AMP + H2O <=> Adenosine + Orthophosphate (R00183, EC 3.1.3.5). Catalysed by 5'-nucleotidase / UDP-sugar diphosphatase: nadN.
4. Adenosine => Inosine. Adenosine + H2O <=> Inosine + Ammonia (R01560, EC 3.5.4.4). Catalysed by purine-nucleoside/S-methyl-5'-thioadenosine phosphorylase / adenosine deaminase: pgeF (MOXK23_10460).
5. Inosine <=> Hypoxanthine. Inosine + Orthophosphate <=> Hypoxanthine + alpha-D-Ribose 1-phosphate (R01863, EC 2.4.2.1). Catalysed by purine-nucleoside/S-methyl-5'-thioadenosine phosphorylase / adenosine deaminase: pgeF.
6. Hypoxanthine => Xanthine. Hypoxanthine + NAD+ + H2O <=> Xanthine + NADH + H+ (R01768, EC 1.17.1.4). Catalysed by xanthine dehydrogenase YagS FAD-binding subunit: MOXK23_01050; xanthine dehydrogenase large subunit: xdhB (MOXK23_22090).
7. Xanthine => Urate. Xanthine + NAD+ + H2O <=> Urate + NADH + H+ (R02103, EC 1.17.1.4). Catalysed by xanthine dehydrogenase YagS FAD-binding subunit: MOXK23_01050; xanthine dehydrogenase large subunit: xdhB.

Reaction sequence 7 (genes listed for only part of it):
1. GMP => Guanosine. GMP + H2O <=> Guanosine + Orthophosphate (R01227, EC 3.1.3.5). Catalysed by 5'-nucleotidase / UDP-sugar diphosphatase: nadN.
2. Guanosine <=> Guanine. Guanosine + Orthophosphate <=> Guanine + alpha-D-Ribose 1-phosphate (R02147, EC 2.4.2.1). Catalysed by purine-nucleoside/S-methyl-5'-thioadenosine phosphorylase / adenosine deaminase: pgeF.
3. Guanine => Xanthine. Reaction R01676.
4. Xanthine => Urate. Reaction R02103 (MOXK23_01050, xdhB), as in step 7 of reaction sequence 6.

Further reactions:
dGMP => Deoxyguanosine. dGMP + H2O <=> Deoxyguanosine + Orthophosphate (R01968, EC 3.1.3.5). Catalysed by 5'-nucleotidase / UDP-sugar diphosphatase: nadN.
dGMP <=> dGDP. ATP + dGMP <=> ADP + dGDP (R02090, EC 2.7.4.8). Catalysed by guanylate kinase: gmk.
Uracil => UMP. UMP + Diphosphate <=> Uracil + 5-Phospho-alpha-D-ribose 1-diphosphate (R00966, EC 2.4.2.9). Catalysed by uracil phosphoribosyltransferase: upp (MOXK23_05510).
UMP => Uridine. UMP + H2O <=> Uridine + Orthophosphate (R00963, EC 3.1.3.5). Catalysed by 5'-nucleotidase / UDP-sugar diphosphatase: nadN.
CMP => Cytidine. CMP + H2O <=> Cytidine + Orthophosphate (R00511, EC 3.1.3.5). Catalysed by 5'-nucleotidase / UDP-sugar diphosphatase: nadN.
CMP <=> CDP. ATP + CMP <=> ADP + CDP (R00512, EC 2.7.4.25). Catalysed by CMP/dCMP kinase: cmk (MOXK23_13310).
dUMP => dUDP. ATP + dUMP <=> ADP + dUDP (R02098, EC 2.7.4.9). Catalysed by dTMP kinase: tmk.
dUMP => Deoxyuridine. dUMP + H2O <=> Deoxyuridine + Orthophosphate (R02102, EC 3.1.3.5). Catalysed by 5'-nucleotidase / UDP-sugar diphosphatase: nadN.
dCMP => Deoxycytidine. dCMP + H2O <=> Deoxycytidine + Orthophosphate (R01664, EC 3.1.3.5). Catalysed by 5'-nucleotidase / UDP-sugar diphosphatase: nadN.
dCMP <=> dCDP. ATP + dCMP <=> ADP + dCDP (R01665, EC 2.7.4.25). Catalysed by CMP/dCMP kinase: cmk.
dCTP => dUTP. dCTP + H2O <=> dUTP + Ammonia (R02325, EC 3.5.4.13). Catalysed by dCTP deaminase: dcd (MOXK23_12270).
dTMP => Thymidine. dTMP + H2O <=> Thymidine + Orthophosphate (R01569, EC 3.1.3.5). Catalysed by 5'-nucleotidase / UDP-sugar diphosphatase: nadN.
dTTP => dTMP. dTTP + H2O <=> dTMP + Diphosphate (R11323, EC 3.6.1.9). Catalysed by nucleoside triphosphate diphosphatase: mazG (MOXK23_20390).
Adenosine <=> Adenine. Adenosine + Orthophosphate <=> Adenine + alpha-D-Ribose 1-phosphate (R01561, EC 2.4.2.1). Catalysed by purine-nucleoside/S-methyl-5'-thioadenosine phosphorylase / adenosine deaminase: pgeF.
Xanthosine 5'-phosphate => Xanthosine. Xanthosine 5'-phosphate + H2O <=> Xanthosine + Orthophosphate (R02719, EC 3.1.3.5). Catalysed by 5'-nucleotidase / UDP-sugar diphosphatase: nadN.
ATP => AMP. ATP + H2O <=> AMP + Diphosphate (R00087, EC 3.6.1.9). Catalysed by nucleoside triphosphate diphosphatase: mazG.
GTP => GMP. GTP + H2O <=> GMP + Diphosphate (R00426, EC 3.6.1.9). Catalysed by nucleoside triphosphate diphosphatase: mazG.
UTP => UMP. UTP + H2O <=> UMP + Diphosphate (R00662, EC 3.6.1.9). Catalysed by nucleoside triphosphate diphosphatase: mazG.
CTP => CMP. CTP + H2O <=> CMP + Diphosphate (R00515, EC 3.6.1.9). Catalysed by nucleoside triphosphate diphosphatase: mazG.
XTP => Xanthosine 5'-phosphate. XTP + H2O <=> Xanthosine 5'-phosphate + Diphosphate (R02720, EC 3.6.1.66). Catalysed by XTP/dITP diphosphohydrolase: rdgB (MOXK23_17630).
dIDP <=> dITP. ATP + dIDP <=> ADP + dITP (R03530, EC 2.7.4.6). Catalysed by nucleoside-diphosphate kinase: ndk.
dITP => 2'-Deoxyinosine 5'-phosphate. dITP + H2O <=> 2'-Deoxyinosine 5'-phosphate + Diphosphate (R03531, EC 3.6.1.66). Catalysed by XTP/dITP diphosphohydrolase: rdgB.
2'-Deoxyinosine 5'-phosphate => Deoxyinosine. 2'-Deoxyinosine 5'-phosphate + H2O <=> Deoxyinosine + Orthophosphate (R12958, EC 3.1.3.5). Catalysed by 5'-nucleotidase / UDP-sugar diphosphatase: nadN.
IDP <=> ITP. ATP + IDP <=> ADP + ITP (R00722, EC 2.7.4.6). Catalysed by nucleoside-diphosphate kinase: ndk.
dAMP <=> dADP. ATP + dAMP <=> ADP + dADP (R01547, EC 2.7.4.3). Catalysed by adenylate kinase: adk.
dAMP => Deoxyadenosine. dAMP + H2O <=> Deoxyadenosine + Orthophosphate (R02088, EC 3.1.3.5). Catalysed by 5'-nucleotidase / UDP-sugar diphosphatase: nadN.

This pathway is Nucleotide metabolism - Moraxella sp. K23.
KEGG pathway morx01232
Class: Pathway map

Modules complete in this genome:
Adenine ribonucleotide biosynthesis, IMP => ADP,ATP (M00049)
Guanine ribonucleotide biosynthesis, IMP => GDP,GTP (M00050)
Pyrimidine ribonucleotide biosynthesis, UMP => UDP/UTP,CDP/CTP (M00052)
Deoxyribonucleotide biosynthesis, ADP/GDP/CDP/UDP => dATP/dGTP/dCTP/dUTP (M00053)
Pyrimidine deoxyribonucleotide biosynthesis, UDP => dTTP (M00938)
